One subsystem of rm_A_aegypti (natJimenez/eukaryo_methods), a genome-scale metabolic model of an organism or community that the file does not name: 3 reactions and 4 genes.
The model file names no subsystems; reactions are grouped by the subsystem or pathway that their identifiers have in BiGG, VMH, KEGG or MetaCyc, so a group may be only a fragment of its pathway.

1. cortisol dehydrogenase
   cortisol + NADP+ <-> cortisone + NADPH + H+  (system)
   Genes: XP_021700136.1 or XP_021700137.1
   Evidence: PMID 17074428

2. Aldo-keto reductase family 1 member C1, EC 1.1.1.149
   (20S)-17,20-dihydroxypregn-4-en-3-one + NAD-P-OR-NOP <-> 17-alpha-hydroxyprogesterone + NADH-P-OR-NOP + H+  (system)
   Genes: XP_001650230.1

3. androstenedione reductase;Aldo-keto reductase family 1 member C3, EC 1.1.1.64
   androst-4-ene-3,17-dione + NADPH + H+ -> NADP+ + testosterone  (system)
   Genes: XP_021703814.1

Genes: XP_021700136.1, XP_021700137.1, XP_001650230.1, XP_021703814.1

Subsystem: Steroid hormone biosynthesis